ModelinRefCondition_pgp181_c (bgoli/cbmpy-dev): Sulfolipid Biosynthesis
Organism: an organism or community that the file does not name
10 reactions.
The model file names no subsystems; reactions are grouped by the subsystem or pathway that their identifiers have in BiGG, VMH, KEGG or MetaCyc, so a group may be only a fragment of its pathway.

reaction | equation | compartment | EC | gene rule | PMID
SQD1: UDP-6-sulfo-6-deoxyglucose sulfohydrolase | H+ + UDPglucose + Sulfite => H2O + UDP-6-sulfoquinovose | cytosol | 3.13.1.1 | - | -
SQD2_182_9_12: sulfoquinovosyltransferase  (n-C18_2) | H2O + 1,2-Diacyl-sn-glycerol (dioctadec-9-12-dienoyl, n-C18_2) + UDP-6-sulfoquinovose => H+ + UDP + Sulfoquinovosyldiacylglycerol (n-C18_2) | cytosol | - | - | -
SQD2_180: sulfoquinovosyltransferase  (n-C18_0) | H2O + 1,2-Diacyl-sn-glycerol (dioctadecanoyl, n-C18_0) + UDP-6-sulfoquinovose => H+ + UDP + Sulfoquinovosyldiacylglycerol (n-C18_0) | cytosol | - | - | -
SQD2_181_9: sulfoquinovosyltransferase  (n-C18_1) | H2O + 1,2-Diacyl-sn-glycerol (dioctadec-9-enoyl, n-C18_1) + UDP-6-sulfoquinovose => H+ + UDP + Sulfoquinovosyldiacylglycerol (n-C18_1) | cytosol | - | - | -
SQD2_184_6_9_12_15: sulfoquinovosyltransferase  (n-C18_4) | H2O + 1,2-Diacyl-sn-glycerol (dioctadec-6-9-12-15-tetraenoyl, n-C18_4) + UDP-6-sulfoquinovose => H+ + UDP + Sulfoquinovosyldiacylglycerol (n-C18_4) | cytosol | - | - | -
SQD2_183_9_12_15: sulfoquinovosyltransferase  (n-C18_3) | H2O + 1,2-Diacyl-sn-glycerol (dioctadec-9-12-15-trienoyl, n-C18_3) + UDP-6-sulfoquinovose => H+ + UDP + Sulfoquinovosyldiacylglycerol (n-C18_3) | cytosol | - | - | -
SQD2_161: sulfoquinovosyltransferase  (n-C16_1) | H2O + 1,2-Diacyl-sn-glycerol (dihexadec-9-enoyl, n-C16_1) + UDP-6-sulfoquinovose => H+ + UDP + Sulfoquinovosyldiacylglycerol (n-C16_1) | cytosol | - | - | -
SQD2_160: sulfoquinovosyltransferase  (n-C16_0) | H2O + 1,2-Diacyl-sn-glycerol (dihexadecanoyl, n-C16_0) + UDP-6-sulfoquinovose => H+ + UDP + Sulfoquinovosyldiacylglycerol (n-C16_0) | cytosol | - | - | -
SQD2_181: sulfoquinovosyltransferase  (n-C18_1) | H2O + 1,2-Diacyl-sn-glycerol (dioctadec-11-enoyl, n-C18_1) + UDP-6-sulfoquinovose => H+ + UDP + Sulfoquinovosyldiacylglycerol (n-C18_1) | cytosol | - | - | -
SQD2_183_6_9_12: sulfoquinovosyltransferase  (n-C18_3) | H2O + 1,2-Diacyl-sn-glycerol (dioctadec-6-9-12-trienoyl, n-C18_3) + UDP-6-sulfoquinovose => H+ + UDP + Sulfoquinovosyldiacylglycerol (n-C18_3) | cytosol | - | - | -